Model Exported from COBRA Toolbox (emilpaulitz/PCM): transport
Organism: Arabidopsis thaliana
113 reactions and 9 genes.

1. t_CLT
   gamma-L-Glutamyl-L-cysteine [chloroplast] -> gamma-L-Glutamyl-L-cysteine [cytosol]

2. glycolate transporter
   Glycolate [chloroplast] <-> Glycolate [cytosol] + photorespiration exchange constraint [chloroplast]

3. glycerate transporter
   Glycerate [chloroplast] <-> D-glycerate [cytosol] + photorespiration exchange constraint [chloroplast]

4. t_MEX
   Maltose [chloroplast] -> Maltose [cytosol]

5. t_PPT
   Orthophosphate [chloroplast] + Phosphoenolpyruvate [cytosol] <-> Orthophosphate [cytosol] + Phosphoenolpyruvate [chloroplast]

6. t_XPT_E4P
   Orthophosphate [chloroplast] + D-Erythrose 4-phosphate [cytosol] -> Orthophosphate [cytosol] + Erythrose 4-phosphate [chloroplast]

7. t_XPT_R5P
   Orthophosphate [chloroplast] + D-Ribulose 5-phosphate [cytosol] -> Orthophosphate [cytosol] + Ribulose 5-phosphate [chloroplast]

8. t_XPT_X5P
   Orthophosphate [chloroplast] + D-Xylulose 5-phosphate [cytosol] -> Orthophosphate [cytosol] + Xylulose 5-phosphate [chloroplast]

9. t_pGlcT
   Glucose [chloroplast] -> Glucose [cytosol]

10. AC diffusion
   Acetate [cytosol] <-> Acetate [chloroplast]

11. Brittle1 protein transporter
   Adenosine 5-monophosphate [chloroplast] -> Adenosine 5-monophosphate [cytosol]

12. NAD transporter
   Adenosine 5-monophosphate [chloroplast] + Nicotinamide adenine dinucleotide [cytosol] <-> Nicotinamide adenine dinucleotide [chloroplast] + Adenosine 5-monophosphate [cytosol]

13. Brittle1 protein transporter
   Adenosine 5-diphosphate [chloroplast] -> Adenosine 5-diphosphate [cytosol]

14. t_NTT
   Adenosine 5-triphosphate [cytosol] + Adenosine 5-diphosphate [chloroplast] <-> Adenosine 5-triphosphate [chloroplast] + Adenosine 5-diphosphate [cytosol]

15. Brittle1 protein transporter
   Adenosine 5-triphosphate [chloroplast] -> Adenosine 5-triphosphate [cytosol]

16. Import Pi
   3 Adenosine 5-triphosphate [cytosol] + 3 H2O, water [cytosol] -> 3 Adenosine 5-diphosphate [cytosol] + Orthophosphate [chloroplast] + 2 Orthophosphate [cytosol] + 3 H+, proton [chloroplast]

17. NAD transporter
   Adenosine 5-diphosphate [chloroplast] + Nicotinamide adenine dinucleotide [cytosol] <-> Nicotinamide adenine dinucleotide [chloroplast] + Adenosine 5-diphosphate [cytosol]

18. transport, PC
   H+, proton [cytosol] <-> H+, proton [chloroplast]

19. Tr_Pyr_H_hc
   H+, proton [cytosol] + Pyruvate [cytosol] <-> Pyruvate [chloroplast] + H+, proton [chloroplast]

20. Tr_Pyr_Mal_hc
   Pyruvate [chloroplast] + Malate [cytosol] <-> Malate [chloroplast] + Pyruvate [cytosol]

21. t_DiT1
   alpha-Ketoglutarate, 2-Oxoglutarate [cytosol] + Malate [chloroplast] -> alpha-Ketoglutarate, 2-Oxoglutarate [chloroplast] + Malate [cytosol]

22. t_DiT2
   Glutamate [chloroplast] + Malate [cytosol] -> Glutamate [cytosol] + Malate [chloroplast]

23. Glu importer
   Glutamate [cytosol] -> Glutamate [chloroplast]

24. t_DiT1b
   Oxaloacetate [cytosol] + Malate [chloroplast] -> Oxaloacetate [chloroplast] + Malate [cytosol]

25. Nucleotide transporter
   Adenosine 5-triphosphate [cytosol] + Adenosine 5-diphosphate [chloroplast] + Orthophosphate [chloroplast] -> Adenosine 5-triphosphate [chloroplast] + Adenosine 5-diphosphate [cytosol] + Orthophosphate [cytosol]

26. transport, CAs
   N-Carbamoyl-L-aspartate [chloroplast] <-> N-Carbamoyl-L-aspartate [cytosol] + Pyrimidine (precursor) ex-/import pseudo metabolite [chloroplast]

27. transport, Uracil
   H+, proton [cytosol] + Uracil [cytosol] + Pyrimidine (precursor) ex-/import pseudo metabolite [chloroplast] -> H+, proton [chloroplast] + Uracil [chloroplast]

28. transport, CMP
   Cytidine 5-monophosphate [chloroplast] <-> Cytidine 5-monophosphate [cytosol]

29. CO2 diffusion
   CO2, carbon dioxide [cytosol] <-> CO2, carbon dioxide [chloroplast]

30. transport, Coenzyme-A
   Coenzyme A [cytosol] <-> Coenzyme A [chloroplast]

31. transport, CTP
   Cytidine triphosphate [cytosol] <-> Cytidine triphosphate [chloroplast]

32. Fum exporter
   Fumarate [chloroplast] -> Fumarate [cytosol]

33. transport, GDP
   Guanosine diphosphate [cytosol] <-> Guanosine diphosphate [chloroplast]

34. G6P exporter
   Orthophosphate [chloroplast] + beta-D-glucose 6-phosphate [cytosol] -> Orthophosphate [cytosol] + beta-D-glucose 6-phosphate [chloroplast]

35. transport, GTP
   Guanosine triphosphate [cytosol] <-> Guanosine triphosphate [chloroplast]

36. H2O diffusion
   H2O, water [cytosol] <-> H2O, water [chloroplast]

37. H2S diffusion
   Hydrosulfide [cytosol] <-> Hydrosulfide [chloroplast]

38. H-Cys exporter
   Homocysteine [chloroplast] -> Homocysteine [cytosol]

39. transport, MOB
   3-Methyl-2-oxobutanoate [chloroplast] <-> 3-Methyl-2-oxobutanoate [cytosol]

40. transport, NAR
   Nicotinic acid ribonucleotide [chloroplast] <-> Nicotinic acid ribonucleotide [cytosol]

41. NAD transporter
   Nicotinamide adenine dinucleotide [cytosol] <-> Nicotinamide adenine dinucleotide [chloroplast]

42. NO2 transporter
   Nitrite [cytosol] -> Nitrite [chloroplast]

43. O2 diffusion
   O2, oxygen [cytosol] <-> O2, oxygen [chloroplast]

44. Phe exporter
   Phenylalanine [chloroplast] -> Phenylalanine [cytosol]

45. Polyol transporter 5
   D-Ribose [cytosol] -> D-Ribose [chloroplast]

46. PRPP exporter
   5-Phosphoribosyl 1-pyrophosphate [chloroplast] -> 5-Phosphoribosyl 1-pyrophosphate [cytosol]

47. Ser exporter
   Serine [chloroplast] -> Serine [cytosol]

48. SO4 diffusion
   Sulfate [cytosol] <-> Sulfate [chloroplast]

49. TP/Pi translocator
   Orthophosphate [cytosol] + Glyceraldehyde 3-phosphate [chloroplast] <-> Orthophosphate [chloroplast] + Glyceraldehyde 3-phosphate [cytosol]

50. TP/Pi translocator
   Orthophosphate [cytosol] + Dihydroxyacetone phosphate [chloroplast] <-> Orthophosphate [chloroplast] + Dihydroxyacetone phosphate [cytosol]

51. transport, dAD
   (R)-N6-dihydrolipoyl-L-lysyl-(protein) [cytosol] <-> (R)-N6-dihydrolipoyl-L-lysyl-(protein) [chloroplast]

52. transport, SA
   Shikimate [chloroplast] <-> Shikimate [cytosol]

53. Lys exporter
   Lysine [chloroplast] -> Lysine [cytosol]

54. ABC Acyl Transporter D family member 2, chloroplastic
   [FA0705] CoA 16:0 [Palmitoyl-CoA] [outerChloroplastEnvelopeMembrane] -> [FA0705] CoA 16:0 [Palmitoyl-CoA] [cytosol]

55. ABC Acyl Transporter D family member 2, chloroplastic
   [FA0705] CoA 18:0 [Stearoyl-CoA] [outerChloroplastEnvelopeMembrane] -> [FA0705] CoA 18:0 [Stearoyl-CoA] [cytosol]

56. ABC Acyl Transporter D family member 2, chloroplastic
   [FA0705] CoA 18:1(9Z) [Oleoyl-CoA] [outerChloroplastEnvelopeMembrane] -> [FA0705] CoA 18:1(9Z) [Oleoyl-CoA] [cytosol]

57. protein FATTY ACID EXPORT 1, chloroplastic
   [FA0101] FA 16:0 [chloroplast] -> [FA0101] FA 16:0 [outerChloroplastEnvelopeMembrane]

58. protein FATTY ACID EXPORT 1, chloroplastic
   [FA0101] FA 18:0 [chloroplast] -> [FA0101] FA 18:0 [outerChloroplastEnvelopeMembrane]

59. Protein FATTY ACID EXPORT 1, chloroplastic
   [FA0101] FA 18:1(9Z) [chloroplast] -> [FA0101] FA 18:1(9Z) [outerChloroplastEnvelopeMembrane]

60. transport, PC
   [GP0101] PC(16:0/18:2(9Z,12Z)) [cytosol] <-> [GP0101] PC(16:0/18:2(9Z,12Z)) [outerChloroplastEnvelopeMembrane]

61. transport, PC
   [GP0101] PC(18:1(9Z)_18:2(9Z,12Z)) [cytosol] <-> [GP0101] PC(18:1(9Z)_18:2(9Z,12Z)) [outerChloroplastEnvelopeMembrane]

62. transport, PC
   [GP0101] PC(18:2(9Z,12Z)/18:2(9Z,12Z)) [cytosol] <-> [GP0101] PC(18:2(9Z,12Z)/18:2(9Z,12Z)) [outerChloroplastEnvelopeMembrane]

63. transport, PA
   [GP1001] PA(16:0/18:2(9Z,12Z)), eukaryotic [outerChloroplastEnvelopeMembrane] -> [GP1001] PA(16:0/18:2(9Z,12Z)), eukaryotic [chloroplastMembrane]
   Genes: ABCI14 and AT1G27695 and (lcl_NC_062965.1_prot_XP_047982905.1_3087 or lcl_NC_062965.1_prot_XP_047982913.1_3088 or lcl_NC_062969.1_prot_XP_047941985.1_4934 or lcl_NC_062969.1_prot_XP_047941986.1_4935) and PDE320 and ABCI15

64. transport, PA
   [GP1001] PA(18:1(9Z)_18:2(9Z,12Z)) [outerChloroplastEnvelopeMembrane] -> [GP1001] PA(18:1(9Z)_18:2(9Z,12Z)) [chloroplastMembrane]
   Genes: ABCI14 and AT1G27695 and (lcl_NC_062965.1_prot_XP_047982905.1_3087 or lcl_NC_062965.1_prot_XP_047982913.1_3088 or lcl_NC_062969.1_prot_XP_047941985.1_4934 or lcl_NC_062969.1_prot_XP_047941986.1_4935) and PDE320 and ABCI15

65. transport, PA
   [GP1001] PA(18:2(9Z,12Z)/18:2(9Z,12Z)) [outerChloroplastEnvelopeMembrane] -> [GP1001] PA(18:2(9Z,12Z)/18:2(9Z,12Z)) [chloroplastMembrane]
   Genes: ABCI14 and AT1G27695 and (lcl_NC_062965.1_prot_XP_047982905.1_3087 or lcl_NC_062965.1_prot_XP_047982913.1_3088 or lcl_NC_062969.1_prot_XP_047941985.1_4934 or lcl_NC_062969.1_prot_XP_047941986.1_4935) and PDE320 and ABCI15

66. fatty acid binding proteins
   [FA0705] CoA 18:2(9Z,12Z) [Linoleoyl-CoA] [chloroplastMembrane] -> [FA0705] CoA 18:2(9Z,12Z) [Linoleoyl-CoA] [cytosol]

67. fatty acid binding proteins
   [FA0705] CoA 18:3(9Z,12Z,15Z) [Linolenoyl-CoA] [chloroplastMembrane] -> [FA0705] CoA 18:3(9Z,12Z,15Z) [Linolenoyl-CoA] [cytosol]

68. transport, beta-GG
   3-beta-D-Galactosyl-sn-glycerol [chloroplast] <-> 3-beta-D-Galactosyl-sn-glycerol [cytosol]

69. transport, OPDA
   [FA0201] FA 18:4;O [(15Z)-12-Oxophyto-10,15-dienoate] [chloroplastMembrane] <-> [FA0201] FA 18:4;O [(15Z)-12-Oxophyto-10,15-dienoate] [cytosol]

70. transport, tRNA
   tRNA(Glu) [cytosol] <-> tRNA(Glu) [chloroplast]

71. adomet / adohcy exchange
   S-Adenosylmethionine [chloroplast] + Adenosylhomocysteine [cytosol] <-> Adenosylhomocysteine [chloroplast] + S-Adenosylmethionine [cytosol]
   Note: see doi.org/10.1104/pp.106.086975 , doi.org/10.3389/fpls.2021.643403

72. Ammonia transporter
   Ammonia [cytosol] -> Ammonia [chloroplast]

73. Xanthoxin transporter, precursor for ABA production
   Xanthoxin [chloroplast] -> Xanthoxin [cytosol]
   Note: 10.1073/pnas.2502160122

74. p-ABA transporter, precursor for THF production
   4-Aminobenzoate; p-ABA [chloroplast] -> 4-Aminobenzoate; p-ABA [cytosol] + THF biosynthesis ex-/import constraint [chloroplast]
   Note: 10.1111/j.1399-3054.2006.00587.x

75. Tr_THF
   5,6,7,8-Tetrahydrofolate [cytosol] + THF biosynthesis ex-/import constraint [chloroplast] <-> 5,6,7,8-Tetrahydrofolate [chloroplast]
   Note: 10.1111/j.1399-3054.2006.00587.x

76. trans-zeatin riboside transporter, precursor for zeatin/cytokininin production
   trans-Zeatin riboside [chloroplast] -> trans-Zeatin riboside [cytosol]

77. riboflavin transporter
   Riboflavin [chloroplast] -> Riboflavin [cytosol]
   Note: Riboflavin produced in chloroplasts and metabolized in plastid, cytosol, mitochondrion according to Sandoval et al 2008 ( 10.1074/jbc.M803416200 )

78. 2-Oxoglutaramate transporter
   2-Oxoglutaramate [cytosol] -> 2-Oxoglutaramate [chloroplast]

79. 2-Oxosuccinamate transporter
   2-Oxosuccinamate [cytosol] -> 2-Oxosuccinamate [chloroplast]

80. Transport of Deoxycytidine from rest of the cell
   Deoxycytidine [cytosol] -> Deoxycytidine [chloroplast]
   Note: Cytidine synthesis occurs in the cytosol exclusively, but the reactions downstream are identified in chloroplast

81. Transport of dCMP from rest of the cell
   dCMP [cytosol] -> dCMP [chloroplast]
   Note: Cytidine synthesis occurs in the cytosol exclusively, but the reactions downstream are identified in chloroplast

82. Sucrose transporter
   Sucrose [cytosol] -> Sucrose [chloroplast]
   Genes: AT5G59250

83. 3-Aminopropanal transporter
   3-Aminopropanal [cytosol] -> 3-Aminopropanal [chloroplast]
   Note: Uniprot information of subcellular localization of enzymes producing or consuming 3-Aminopropanal

84. Transport of Lactoylglutathione to rest of the cell
   (R)-S-Lactoylglutathione [chloroplast] -> (R)-S-Lactoylglutathione [cytosol]
   Note: Evidence for production exists (Q8W593); further pathway unclear; export for metabolism in mitochondria

85. Transport of Methylglyoxal from rest of the cell
   Methylglyoxal [cytosol] -> Methylglyoxal [chloroplast]
   Note: There is evidence for de-toxification of Methylglyoxal, so add import

86. Transport of alpha,alpha-Trehalose to rest of the cell
   alpha,alpha-Trehalose [chloroplast] -> alpha,alpha-Trehalose [cytosol]

87. Transport of GDP-L-fucose to rest of the cell
   GDP-L-fucose [chloroplast] -> GDP-L-fucose [cytosol]
   Note: required for cell wall biosynthesis doi.org/10.1104/pp.103.022368

88. Transport of Octanoic acid to rest of the cell
   Octanoic acid [chloroplast] -> Octanoic acid [cytosol]
   Note: Evidence for enzymes producing is there, but furhter fate is unclear

89. Transport of Decanoic acid to rest of the cell
   Decanoic acid [chloroplast] -> Decanoic acid [cytosol]
   Note: Evidence for enzymes producing is there, but furhter fate is unclear

90. Transport of Dodecanoic acid to rest of the cell
   Dodecanoic acid [chloroplast] -> Dodecanoic acid [cytosol]
   Note: Evidence for enzymes producing is there, but furhter fate is unclear

91. Transport of Tetradecanoic acid to rest of the cell
   Tetradecanoic acid [chloroplast] -> Tetradecanoic acid [cytosol]
   Note: Evidence for enzymes producing is there, but furhter fate is unclear

92. Transport of 9beta-Pimara-7,15-diene to rest of the cell
   9beta-Pimara-7,15-diene [chloroplast] -> 9beta-Pimara-7,15-diene [cytosol]
   Note: precursor for oryzallexins, but further pathway's sub-cellular localization unknown doi.org/10.1111/j.1365-313x.2010.04408.x

93. Transport of Sandaracopimaradiene to rest of the cell
   (+)-Sandaracopimaradiene [chloroplast] -> (+)-Sandaracopimaradiene [cytosol]
   Note: precursor for oryzallexins, but further pathway's sub-cellular localization unknown dx.doi.org/10.1104/pp.111.187518

94. Transport of ent-Isokaurene to rest of the cell
   ent-Isokaurene [chloroplast] -> ent-Isokaurene [cytosol]
   Note: Diterpene synthesized in chloroplasts, but further pathway's sub-cellular localization unknown 10.1016/j.febslet.2011.09.038

95. Transport of primary fluorescent chlorophyll catabolite to rest of the cell
   Primary fluorescent chlorophyll catabolite [chloroplast] -> Primary fluorescent chlorophyll catabolite [cytosol]

96. Transport of ent-kaurene to rest of the cell
   ent-Kaurene [chloroplast] -> ent-Kaurene [cytosol]

97. Transport of alpha-Tocopherol to rest of the cell
   alpha-Tocopherol [chloroplast] -> alpha-Tocopherol [cytosol]

98. Transport of Pyridoxal phosphate; vitamin B6 from rest of the cell
   Pyridoxal phosphate [cytosol] -> Pyridoxal phosphate [chloroplast]
   Note: Biosynthesis is cytosolic (doi.org/10.1073/pnas.0506228102) but B6 and enzymes interconverting its vitamers have been found in chloroplasts (e.g. doi.org/10.1016/j.plaphy.2010.10.003)

99. Diffusion of selenate (analogously to SO4)
   Selenate [cytosol] <-> Selenate [chloroplast]

100. Transport of Selenohomocysteine
   Selenohomocysteine [chloroplast] -> Selenohomocysteine [cytosol]

101. Choline transporter
   Choline [cytosol] -> Choline [chloroplast]
   Note: 10.1006/MBEN.2000.0158

102. transport of tryptophan
   L-Tryptophan [chloroplast] -> Melatonin biosynthesis ex-/import constraint [chloroplast] + L-Tryptophan [cytosol]

103. transport of serotonin
   Melatonin biosynthesis ex-/import constraint [chloroplast] + Serotonin [cytosol] -> Serotonin [chloroplast]

104. transport of 5-methoxytryptamine
   Melatonin biosynthesis ex-/import constraint [chloroplast] + 5-Methoxytryptamine [cytosol] -> 5-Methoxytryptamine [chloroplast]

105. transport of N-Acetylserotonin
   N-Acetylserotonin [chloroplast] -> Melatonin precursor export pseudo metabolite [chloroplast] + N-Acetylserotonin [cytosol]

106. transport of melatonin
   Melatonin [chloroplast] -> Melatonin precursor export pseudo metabolite [chloroplast] + Melatonin [cytosol]

107. CO diffusion of the chloroplast
   CO [chloroplast] -> CO [cytosol]
   Note: Unclear fate; let CO be exported

108. Transport of Putrescine to rest of the cell
   Putrescine [chloroplast] -> Putrescine [cytosol]
   Note: Necessary based on enzymes producing/consuming putrescine

109. Transport of Succinate to rest of the cell
   Succinate [chloroplast] -> Succinate [cytosol]
   Note: Fate of succinate in chloroplasts of plants is unknown; export it

110. Transport of myo-Inositol to rest of the cell
   myo-Inositol [chloroplast] -> myo-Inositol [cytosol]
   Note: Known to be shared in the whole plant doi.org/10.1105/tpc.10.5.753 doi.org/10.1111/j.1365-3040.1996.tb00023.x

111. t TPT DAP
   Orthophosphate [cytosol] + Dihydroxyacetone phosphate [chloroplast] + 3-Phosphoglycerate [cytosol] -> Orthophosphate [chloroplast] + Dihydroxyacetone phosphate [cytosol] + 3-Phosphoglycerate [chloroplast]

112. TP/Pi translocator
   Orthophosphate [cytosol] + 3-Phosphoglycerate [chloroplast] <-> Orthophosphate [chloroplast] + 3-Phosphoglycerate [cytosol]

113. t TPT G3P
   Orthophosphate [cytosol] + Glyceraldehyde 3-phosphate [chloroplast] + 3-Phosphoglycerate [cytosol] -> Orthophosphate [chloroplast] + Glyceraldehyde 3-phosphate [cytosol] + 3-Phosphoglycerate [chloroplast]

Genes: ABCI14, AT1G27695, lcl_NC_062965.1_prot_XP_047982905.1_3087, lcl_NC_062965.1_prot_XP_047982913.1_3088, lcl_NC_062969.1_prot_XP_047941985.1_4934, lcl_NC_062969.1_prot_XP_047941986.1_4935, PDE320, ABCI15, AT5G59250